One subsystem of KBase model GCF_000006865.1, a genome-scale metabolic model of Lactococcus lactis subsp. lactis Il1403: 86 reactions and 14 genes.
The model file names no subsystems; reactions are grouped by the subsystem or pathway that their identifiers have in BiGG, VMH, KEGG or MetaCyc, so a group may be only a fragment of its pathway.

reaction | equation | compartment | EC | gene rule | PMID
Lysophospholipase L1 (2-acylglycerophosphoethanolamine, n-C16:1) (periplasm) | H2O + 1-Acyl-sn-glycero-3-phosphoethanolamine hexadec-9-enoyl ⇌ H+ + Glycerophosphoethanolamine + hexadecenoate | cytosol | 3.1.1.5 | L7563 | -
Lysophospholipase L2 (2-acylglycerophosphoethanolamine, n-C12:0) | H2O + 2-Acyl-sn-glycero-3-phosphoethanolamine dodecanoyl ⇌ H+ + Glycerophosphoethanolamine + ddca | cytosol | 3.1.1.5 | L7563 | -
Lysophospholipase L1 (2-acylglycerophosphoethanolamine, n-C18:1) (periplasm) | H2O + L-2-Lysophosphatidylethanolamine ⇌ H+ + Glycerophosphoethanolamine + octadecenoate | cytosol | 3.1.1.5 | L7563 | -
Lysophospholipase L2 (2-acylglycerophosphoethanolamine, n-C16:0) | H2O + 2-Acyl-sn-glycero-3-phosphoethanolamine (n-C16:0) ⇌ H+ + Palmitate + Glycerophosphoethanolamine | cytosol | 3.1.1.5 | L7563 | -
Lysophospholipase L1 (2-acylglycerophosphotidate, n-C16:0) (periplasm) | H2O + 1-hexadecanoyl-sn-glycerol 3-phosphate ⇌ 2 H+ + Glycerol-3-phosphate + Palmitate | cytosol | 3.1.1.5 | L7563 | -
Lysophospholipase L2 (2-acylglycerophosphotidate, n-C12:0) | H2O + 2-dodecanoyl-sn-glycerol 3-phosphate ⇌ 2 H+ + Glycerol-3-phosphate + ddca | cytosol | 3.1.1.5 | L7563 | -
Lysophospholipase L1 (2-acylglycerophosphotidate, n-C12:0) (periplasm) | H2O + 1-dodecanoyl-sn-glycerol 3-phosphate ⇌ H+ + Glycerol-3-phosphate + ddca | cytosol | 3.1.1.5 | L7563 | -
Lysophospholipase L2 (2-acylglycerophosphotidate, n-C18:1) | H2O + 2-octadec-11-enoyl-sn-glycerol 3-phosphate ⇌ 2 H+ + Glycerol-3-phosphate + octadecenoate | cytosol | 3.1.1.5 | L7563 | -
Glycerophosphodiester phosphodiesterase (Glycerophosphoglycerol) | H2O + Glycerophosphoglycerol ⇌ H+ + Glycerol-3-phosphate + Glycerol | cytosol | 3.1.4.46 | L1007 and L58914 and L18600 | -
Lysophospholipase L1 (2-acylglycerophosphotidate, n-C18:1) (periplasm) | H2O + 1-octadec-11-enoyl-sn-glycerol 3-phosphate ⇌ 2 H+ + Glycerol-3-phosphate + octadecenoate | cytosol | 3.1.1.5 | L7563 | -
sn-Glycerol-3-phosphate:NADP+ 2-oxidoreductase | NADP + Glycerol-3-phosphate ⇌ NADPH + H+ + Glycerone-phosphate | cytosol | 1.1.1.94 | L0016 | -
sn-Glycerol-3-phosphate:NAD+ 2-oxidoreductase | NAD + Glycerol-3-phosphate ⇌ NADH + H+ + Glycerone-phosphate | cytosol | 1.1.1.8, 1.1.1.94 | L0016 | -
sn-Glycerol-3-phosphate:(acceptor) 2-oxidoreductase | FAD + H+ + Glycerol-3-phosphate ⇌ Glycerone-phosphate + FADH2 | cytosol | 1.1.5.3, 1.1.99.5 | L0013 | -
glycerol-3-phosphate acyltransferase (C18:0) | H+ + Glycerol-3-phosphate + Octadecanoyl-ACP → ACP + 1-octadecanoyl-sn-glycerol 3-phosphate | cytosol | 2.3.1.15 | L71174 and L5517 | -
Lysophospholipase L1 (2-acylglycerophosphotidate, n-C18:0) (periplasm) | H2O + 1-octadecanoyl-sn-glycerol 3-phosphate ⇌ H+ + Glycerol-3-phosphate + ocdca | cytosol | 3.1.1.5 | L7563 | -
Phosphatidylglycerol synthase (n-C16:0) | Glycerol-3-phosphate + CDP-1,2-dihexadecanoylglycerol ⇌ CMP + Phosphatidylglycerophosphate dihexadecanoyl | cytosol | 2.7.8.5 | L29672 | -
Phosphatidylglycerol synthase (n-C18:1) | Glycerol-3-phosphate + CDP-1,2-dioctadec-11-enoylglycerol ⇌ CMP + Phosphatidylglycerophosphate dioctadec-11-enoyl | cytosol | 2.7.8.5 | L29672 | -
Lysophospholipase L2 (2-acylglycerophosphotidate, n-C18:0) | H2O + 2-octadecanoyl-sn-glycerol 3-phosphate ⇌ 2 H+ + Glycerol-3-phosphate + ocdca | cytosol | 3.1.1.5 | L7563 | -
Lysophospholipase L2 (2-acylglycerophosphotidate, n-C16:1) | H2O + 2-hexadec-9-enoyl-sn-glycerol 3-phosphate ⇌ 2 H+ + Glycerol-3-phosphate + hexadecenoate | cytosol | 3.1.1.5 | L7563 | -
glycerol-3-phosphate acyltransferase (C12:0) | Glycerol-3-phosphate + Dodecanoyl-ACP → ACP + 1-dodecanoyl-sn-glycerol 3-phosphate | cytosol | 2.3.1.15 | L71174 and L5517 | -
1-tetradecanoyl-sn-glycerol 3-phosphate O-acyltransferase (n-C12:0) | H+ + Dodecanoyl-ACP + 1-dodecanoyl-sn-glycerol 3-phosphate → ACP + 1,2-didodecanoyl-sn-glycerol 3-phosphate | cytosol | 2.3.1.51 | L114325 | -
CDP-diacylglycerol synthetase (n-C12:0) | CTP + 1,2-didodecanoyl-sn-glycerol 3-phosphate ⇌ PPi + H+ + CDP-1,2-didodecanoylglycerol | cytosol | 2.7.7.41 | L182799 | -
Phosphatidylglycerol synthase (n-C12:0) | Glycerol-3-phosphate + CDP-1,2-didodecanoylglycerol ⇌ CMP + Phosphatidylglycerophosphate didodecanoyl | cytosol | 2.7.8.5 | L29672 | -
diacylglycerol kinase (n-C12:0) | ATP + 1,2-Diacyl-sn-glycerol didodecanoyl ⇌ ADP + 1,2-didodecanoyl-sn-glycerol 3-phosphate | cytosol | 2.7.1.107 | L95012 | -
Phosphatidylglycerol synthase (n-C18:0) | Glycerol-3-phosphate + CDP-1,2-dioctadecanoylglycerol ⇌ CMP + Phosphatidylglycerophosphate dioctadecanoyl | cytosol | 2.7.8.5 | L29672 | -
Lysophospholipase L2 (2-acylglycerophosphotidate, n-C16:0) | H2O + 2-hexadecanoyl-sn-glycerol 3-phosphate ⇌ 2 H+ + Glycerol-3-phosphate + Palmitate | cytosol | 3.1.1.5 | L7563 | -
glycerol-3-phosphate acyltransferase (C14:0) | Glycerol-3-phosphate + Myristoyl-ACP → ACP + 1-tetradecanoyl-sn-glycerol 3-phosphate | cytosol | 2.3.1.15 | L71174 and L5517 | -
1-tetradecanoyl-sn-glycerol 3-phosphate O-acyltransferase (n-C14:0) | H+ + Myristoyl-ACP + 1-tetradecanoyl-sn-glycerol 3-phosphate → ACP + 1,2-ditetradecanoyl-sn-glycerol 3-phosphate | cytosol | 2.3.1.51 | L114325 | -
CDP-diacylglycerol synthetase (n-C14:0) | CTP + 1,2-ditetradecanoyl-sn-glycerol 3-phosphate ⇌ PPi + H+ + CDP-1,2-ditetradecanoylglycerol | cytosol | 2.7.7.41 | L182799 | -
Phosphatidylglycerol synthase (n-C14:0) | Glycerol-3-phosphate + CDP-1,2-ditetradecanoylglycerol ⇌ CMP + Phosphatidylglycerophosphate ditetradecanoyl | cytosol | 2.7.8.5 | L29672 | -
diacylglycerol kinase (n-C14:0) | ATP + 1,2-Diacyl-sn-glycerol ditetradecanoyl ⇌ ADP + 1,2-ditetradecanoyl-sn-glycerol 3-phosphate | cytosol | 2.7.1.107 | L95012 | -
Lysophospholipase L1 (2-acylglycerophosphotidate, n-C14:0) (periplasm) | H2O + 1-tetradecanoyl-sn-glycerol 3-phosphate ⇌ H+ + Glycerol-3-phosphate + Myristic acid | cytosol | 3.1.1.5 | L7563 | -
glycerol-3-phosphate acyltransferase (C18:1) | 2 H+ + Glycerol-3-phosphate + Octadecenoyl-ACP → ACP + 1-octadec-11-enoyl-sn-glycerol 3-phosphate | cytosol | 2.3.1.15 | L71174 and L5517 | -
1-octadec-7-enoyl-sn-glycerol 3-phosphate O-acyltransferase (n-C18:1) | H+ + Octadecenoyl-ACP + 1-octadec-11-enoyl-sn-glycerol 3-phosphate → ACP + 1,2-dioctadec-11-enoyl-sn-glycerol 3-phosphate | cytosol | 2.3.1.51 | L114325 | -
diacylglycerol kinase (n-C18:1) | ATP + 1,2-Diacyl-sn-glycerol dioctadec-11-enoyl ⇌ ADP + 1,2-dioctadec-11-enoyl-sn-glycerol 3-phosphate | cytosol | 2.7.1.107 | L95012 | -
CDP-diacylglycerol synthetase (n-C18:1) | CTP + 1,2-dioctadec-11-enoyl-sn-glycerol 3-phosphate ⇌ PPi + H+ + CDP-1,2-dioctadec-11-enoylglycerol | cytosol | 2.7.7.41 | L182799 | -
Phosphatidylglycerol synthase (n-C14:1) | Glycerol-3-phosphate + CDP-1,2-ditetradec-7-enoylglycerol ⇌ CMP + Phosphatidylglycerophosphate ditetradec-7-enoyl | cytosol | 2.7.8.5 | L29672 | -
sn-Glycero-3-phosphoethanolamine glycerophosphohydrolase | H2O + Glycerophosphoethanolamine ⇌ H+ + Glycerol-3-phosphate + Aminoethanol | cytosol | 3.1.4.2, 3.1.4.46 | L1007 and L58914 and L18600 | -
CTP:sn-glycerol-3-phosphate cytidylyltransferase | CTP + Glycerol-3-phosphate ⇌ PPi + CDPglycerol | cytosol | 2.7.7.39 | L150584 and L19816 | -
Lysophospholipase L2 (2-acylglycerophosphotidate, n-C14:0) | H2O + 2-tetradecanoyl-sn-glycerol 3-phosphate ⇌ 2 H+ + Glycerol-3-phosphate + Myristic acid | cytosol | 3.1.1.5 | L7563 | -
glycerol-3-phosphate acyltransferase (C14:1) | 2 H+ + Glycerol-3-phosphate + Tetradecenoyl-ACP → ACP + 1-tetradec-7-enoyl-sn-glycerol 3-phosphate | cytosol | 2.3.1.15 | L71174 and L5517 | -
Lysophospholipase L1 (2-acylglycerophosphotidate, n-C14:1) (periplasm) | H2O + 1-tetradec-7-enoyl-sn-glycerol 3-phosphate → 2 H+ + Glycerol-3-phosphate + tetradecenoate | cytosol | 3.1.1.5 | L7563 | -
glycerol-3-phosphate acyltransferase (C16:1) | 2 H+ + Glycerol-3-phosphate + Hexadecenoyl-ACP → ACP + 1-hexadec-9-enoyl-sn-glycerol 3-phosphate | cytosol | 2.3.1.15 | L71174 and L5517 | -
1-hexadec-7-enoyl-sn-glycerol 3-phosphate O-acyltransferase (n-C16:1) | H+ + Hexadecenoyl-ACP + 1-hexadec-9-enoyl-sn-glycerol 3-phosphate → ACP + 1,2-dihexadec-9-enoyl-sn-glycerol 3-phosphate | cytosol | 2.3.1.51 | L114325 | -
CDP-diacylglycerol synthetase (n-C16:1) | CTP + 1,2-dihexadec-9-enoyl-sn-glycerol 3-phosphate ⇌ PPi + H+ + CDP-1,2-dihexadec-9-enoylglycerol | cytosol | 2.7.7.41 | L182799 | -
Phosphatidylglycerol synthase (n-C16:1) | Glycerol-3-phosphate + CDP-1,2-dihexadec-9-enoylglycerol ⇌ CMP + Phosphatidylglycerophosphate dihexadec-9-enoyl | cytosol | 2.7.8.5 | L29672 | -
diacylglycerol kinase (n-C16:1) | ATP + 1,2-Diacyl-sn-glycerol dihexadec-9-enoyl ⇌ ADP + 1,2-dihexadec-9-enoyl-sn-glycerol 3-phosphate | cytosol | 2.7.1.107 | L95012 | -
Lysophospholipase L1 (2-acylglycerophosphotidate, n-C16:1) (periplasm) | H2O + 1-hexadec-9-enoyl-sn-glycerol 3-phosphate ⇌ 2 H+ + Glycerol-3-phosphate + hexadecenoate | cytosol | 3.1.1.5 | L7563 | -
glycerol-3-phosphate acyltransferase (C16:0) | 2 H+ + Glycerol-3-phosphate + Palmitoyl-ACP → ACP + 1-hexadecanoyl-sn-glycerol 3-phosphate | cytosol | 2.3.1.15 | L71174 and L5517 | -
1-hexadecanoyl-sn-glycerol 3-phosphate O-acyltransferase (n-C16:0) | H+ + Palmitoyl-ACP + 1-hexadecanoyl-sn-glycerol 3-phosphate → ACP + 1,2-dihexadecanoyl-sn-glycerol 3-phosphate | cytosol | 2.3.1.51 | L114325 | -
diacylglycerol kinase (n-C16:0) | ATP + 1,2-Diacyl-sn-glycerol dihexadecanoyl ⇌ ADP + 1,2-dihexadecanoyl-sn-glycerol 3-phosphate | cytosol | 2.7.1.107 | L95012 | -
CDP-diacylglycerol synthetase (n-C16:0) | CTP + 1,2-dihexadecanoyl-sn-glycerol 3-phosphate ⇌ PPi + H+ + CDP-1,2-dihexadecanoylglycerol | cytosol | 2.7.7.41 | L182799 | -
Lysophospholipase L1 (2-acylglycerophosphoglycerol, n-C16:1) (periplasm) | H2O + 1-Acyl-sn-glycero-3-phosphoglycerol hexadec-9-enoyl ⇌ H+ + Glycerophosphoglycerol + hexadecenoate | cytosol | 3.1.1.5 | L7563 | -
Lysophospholipase L2 (2-acylglycerophosphoglycerol, n-C12:0) | H2O + 2-Acyl-sn-glycero-3-phosphoglycerol dodecanoyl ⇌ H+ + ddca + Glycerophosphoglycerol | cytosol | 3.1.1.5 | L7563 | -
Lysophospholipase L1 (2-acylglycerophosphoethanolamine, n-C12:0) (periplasm) | H2O + 1-Acyl-sn-glycero-3-phosphoethanolamine dodecanoyl ⇌ H+ + Glycerophosphoethanolamine + ddca | cytosol | 3.1.1.5 | L7563 | -
Lysophospholipase L2 (2-acylglycerophosphoethanolamine, n-C18:1) | H2O + 2-Acyl-sn-glycero-3-phosphoethanolamine octadec-11-enoyl ⇌ H+ + Glycerophosphoethanolamine + octadecenoate | cytosol | 3.1.1.5 | L7563 | -
Lysophospholipase L2 (2-acylglycerophosphoethanolamine, n-C14:0) | H2O + 2-Acyl-sn-glycero-3-phosphoethanolamine tetradecanoyl ⇌ H+ + Glycerophosphoethanolamine + Myristic acid | cytosol | 3.1.1.5 | L7563 | -
Lysophospholipase L2 (2-acylglycerophosphoethanolamine, n-C18:0) | H2O + 2-Acyl-sn-glycero-3-phosphoethanolamine (n-C18:0) ⇌ H+ + Glycerophosphoethanolamine + ocdca | cytosol | 3.1.1.5 | L7563 | -
Lysophospholipase L1 (2-acylglycerophosphoethanolamine, n-C14:0) (periplasm) | H2O + 1-Acyl-sn-glycero-3-phosphoethanolamine tetradecanoyl ⇌ H+ + Glycerophosphoethanolamine + Myristic acid | cytosol | 3.1.1.5 | L7563 | -
Lysophospholipase L1 (2-acylglycerophosphoethanolamine, n-C16:0) (periplasm) | H2O + 1-Acyl-sn-glycero-3-phosphoethanolamine hexadecanoyl ⇌ H+ + Palmitate + Glycerophosphoethanolamine | cytosol | 3.1.1.5 | L7563 | -
Lysophospholipase L1 (2-acylglycerophosphoglycerol, n-C16:0) (periplasm) | H2O + 1-Acyl-sn-glycero-3-phosphoglycerol hexadecanoyl ⇌ H+ + Palmitate + Glycerophosphoglycerol | cytosol | 3.1.1.5 | L7563 | -
Lysophospholipase L2 (2-acylglycerophosphoglycerol, n-C16:0) | H2O + 2-Acyl-sn-glycero-3-phosphoglycerol hexadecanoyl ⇌ H+ + Palmitate + Glycerophosphoglycerol | cytosol | 3.1.1.5 | L7563 | -
Lysophospholipase L1 (2-acylglycerophosphoglycerol, n-C18:0) (periplasm) | H2O + 1-Acyl-sn-glycero-3-phosphoglycerol octadecanoyl ⇌ H+ + ocdca + Glycerophosphoglycerol | cytosol | 3.1.1.5 | L7563 | -
Lysophospholipase L2 (2-acylglycerophosphoglycerol, n-C18:0) | H2O + 2-Acyl-sn-glycero-3-phosphoglycerol octadecanoyl ⇌ H+ + ocdca + Glycerophosphoglycerol | cytosol | 3.1.1.5 | L7563 | -
Phospholipase A2 (phosphatidylethanolamine, n-C18:0) (periplasm) | 3 H+ + ocdca + L-2-Lysophosphatidylethanolamine → H2O + phosphatidylethanolamine dioctadecanoyl | cytosol | 3.1.1.4 | - | -
Phospholipase A2 (phosphatidylglycerol, n-C18:0) (periplasm) | H+ + ocdca + 1-Acyl-sn-glycero-3-phosphoglycerol octadecanoyl → H2O + Phosphatidylglycerol dioctadecanoyl | cytosol | 3.1.1.4 | - | -
Lysophospholipase L1 (2-acylglycerophosphoglycerol, n-C14:1) (periplasm) | H2O + 1-Acyl-sn-glycero-3-phosphoglycerol tetradec-7-enoyl ⇌ H+ + Glycerophosphoglycerol + tetradecenoate | cytosol | 3.1.1.5 | L7563 | -
Lysophospholipase L2 (2-acylglycerophosphoglycerol, n-C14:0) | H2O + 2-Acyl-sn-glycero-3-phosphoglycerol tetradecanoyl ⇌ H+ + Glycerophosphoglycerol + Myristic acid | cytosol | 3.1.1.5 | L7563 | -
Lysophospholipase L2 (2-acylglycerophosphoglycerol, n-C18:1) | H2O + 2-Acyl-sn-glycero-3-phosphoglycerol octadec-11-enoyl ⇌ H+ + Glycerophosphoglycerol + octadecenoate | cytosol | 3.1.1.5 | L7563 | -
Lysophospholipase L1 (2-acylglycerophosphoglycerol, n-C12:0) (periplasm) | H2O + 1-Acyl-sn-glycero-3-phosphoglycerol dodecanoyl ⇌ H+ + ddca + Glycerophosphoglycerol | cytosol | 3.1.1.5 | L7563 | -
Lysophospholipase L1 (2-acylglycerophosphoglycerol, n-C14:0) (periplasm) | H2O + 1-Acyl-sn-glycero-3-phosphoglycerol tetradecanoyl ⇌ H+ + Glycerophosphoglycerol + Myristic acid | cytosol | 3.1.1.5 | L7563 | -
Lysophospholipase L1 (2-acylglycerophosphoglycerol, n-C18:1) (periplasm) | H2O + 1-Acyl-sn-glycero-3-phosphoglycerol octadec-11-enoyl ⇌ H+ + Glycerophosphoglycerol + octadecenoate | cytosol | 3.1.1.5 | L7563 | -
Lysophospholipase L2 (2-acylglycerophosphoglycerol, n-C16:1) | H2O + 2-Acyl-sn-glycero-3-phosphoglycerol hexadec-9-enoyl ⇌ H+ + Glycerophosphoglycerol + hexadecenoate | cytosol | 3.1.1.5 | L7563 | -
Lysophospholipase L2 (2-acylglycerophosphoethanolamine, n-C16:1) | H2O + 2-Acyl-sn-glycero-3-phosphoethanolamine hexadec-9-enoyl ⇌ H+ + Glycerophosphoethanolamine + hexadecenoate | cytosol | 3.1.1.5 | L7563 | -
Lysophospholipase L1 (2-acylglycerophosphoethanolamine, n-C14:1) (periplasm) | H2O + 1-Acyl-sn-glycero-3-phosphoethanolamine tetradec-7-enoyl ⇌ H+ + Glycerophosphoethanolamine + tetradecenoate | cytosol | 3.1.1.5 | L7563 | -
1-tetradec-7-enoyl-sn-glycerol 3-phosphate O-acyltransferase (n-C14:1) | H+ + Tetradecenoyl-ACP + 1-tetradec-7-enoyl-sn-glycerol 3-phosphate → ACP + 1,2-ditetradec-7-enoyl-sn-glycerol 3-phosphate | cytosol | 2.3.1.51 | L114325 | -
diacylglycerol kinase (n-C14:1) | ATP + 1,2-Diacyl-sn-glycerol ditetradec-7-enoyl ⇌ ADP + 1,2-ditetradec-7-enoyl-sn-glycerol 3-phosphate | cytosol | 2.7.1.107 | L95012 | -
CDP-diacylglycerol synthetase (n-C14:1) | CTP + 1,2-ditetradec-7-enoyl-sn-glycerol 3-phosphate ⇌ PPi + H+ + CDP-1,2-ditetradec-7-enoylglycerol | cytosol | 2.7.7.41 | L182799 | -
1-octadecanoyl-sn-glycerol 3-phosphate O-acyltransferase (n-C18:0) | 2 H+ + Octadecanoyl-ACP + 1-octadecanoyl-sn-glycerol 3-phosphate → ACP + 1,2-dioctadecanoyl-sn-glycerol 3-phosphate | cytosol | 2.3.1.51 | L114325 | -
CDP-diacylglycerol synthetase (n-C18:0) | CTP + 1,2-dioctadecanoyl-sn-glycerol 3-phosphate ⇌ PPi + H+ + CDP-1,2-dioctadecanoylglycerol | cytosol | 2.7.7.41 | L182799 | -
diacylglycerol kinase (n-C18:0) | ATP + 1,2-Diacyl-sn-glycerol dioctadecanoyl ⇌ ADP + 1,2-dioctadecanoyl-sn-glycerol 3-phosphate | cytosol | 2.7.1.107 | L95012 | -
sn-Glycero-3-phosphocholine glycerophosphohydrolase | H2O + Glycerophosphocholine → H+ + Glycerol-3-phosphate + Choline | cytosol | 3.1.4.2, 3.1.4.46 | L1007 and L58914 and L18600 | -
Lysophospholipase L2 (2-acylglycerophosphoglycerol, n-C14:1) | H2O + 2-Acyl-sn-glycero-3-phosphoglycerol tetradec-7-enoyl → H+ + Glycerophosphoglycerol + tetradecenoate | cytosol | 3.1.1.5 | L7563 | -
Lysophospholipase L2 (2-acylglycerophosphoethanolamine, n-C14:1) | H2O + 2-Acyl-sn-glycero-3-phosphoethanolamine tetradec-7-enoyl → H+ + Glycerophosphoethanolamine + tetradecenoate | cytosol | 3.1.1.5 | L7563 | -
Lysophospholipase L1 (2-acylglycerophosphoethanolamine, n-C18:0) (periplasm) | H2O + H+ + L-2-Lysophosphatidylethanolamine → Glycerophosphoethanolamine + ocdca | cytosol | 3.1.1.5 | L7563 | -
Lysophospholipase L2 (2-acylglycerophosphotidate, n-C14:1) | H2O + 2-tetradec-7-enoyl-sn-glycerol 3-phosphate → 2 H+ + Glycerol-3-phosphate + tetradecenoate | cytosol | 3.1.1.5 | L7563 | -

Genes: L7563, L114325, L95012, L182799, L1007, L58914, L18600, L0016, L71174, L5517, L29672, L0013, L150584, L19816

Subsystem: Glycerophospholipid metabolism